unsaturated, even numbered fatty acid beta-oxidation in an organism or community that the file does not name
Subsystem of Mergem of  translated to metanetx (mergem v1.1.0) (natJimenez/eukaryo_methods), a genome-scale metabolic model of an organism or community that the file does not name. It holds 3 reactions and 11 genes.

- a (3R)-3-hydroxyacyl-CoA <-> a trans-2-enoyl-CoA + H2O in the cytosol. D-specific enoyl-CoA hydratase, encoded by gp_EGW__ZERO____EIGHT____SIX____FIVE____SEVEN______FOUR____SIX______ONE__.
- a trans-2-enoyl-CoA + H2O -> a 2,3,4-saturated (3S)-3-hydroxyacyl-CoA in the cytosol. enoyl-CoA hydratase, encoded by gp_EGV__NINE____FIVE____EIGHT____FOUR____TWO______FOUR____SIX______ONE__ or gp_EGW__ZERO____NINE____SEVEN____FOUR____FIVE______FOUR____SIX______ONE__ or gp_EGV__NINE____FIVE____EIGHT____FOUR____THREE______FOUR____SIX______ONE__ or gp_EGW__ONE____ZERO____ZERO____SEVEN____SIX______FOUR____SIX______ONE__ or gp_EGW__ONE____ONE____FOUR____SIX____THREE______FOUR____SIX______ONE__ or gp_EGV__NINE____SEVEN____NINE____FOUR____NINE______FOUR____SIX______ONE__ or gp_EGV__NINE____FIVE____NINE____ZERO____ZERO______FOUR____SIX______ONE__ or gp_EGW__ZERO____TWO____ZERO____NINE____TWO______FOUR____SIX______ONE__.
- a (3E)-alk-3-enoyl-CoA <-> a trans-2-enoyl-CoA in the cytosol. enoyl-CoA isomerase, encoded by gp_EGV__NINE____EIGHT____TWO____TWO____FIVE______FOUR____SIX______ONE__ or gp_EGW__ONE____ONE____TWO____ONE____TWO______FOUR____SIX______ONE__ or gp_EGW__ZERO____NINE____SEVEN____FOUR____FIVE______FOUR____SIX______ONE__ or gp_EGV__NINE____FIVE____NINE____ZERO____ZERO______FOUR____SIX______ONE__.